Lactobacillus rhamnosus strain Lrh25 (Tjmoutinho/Lactobacillus): Exchange and demand reactions
Organism: Lacticaseibacillus rhamnosus
106 reactions.

Boundary reactions, extracellular, both ways: H+; L-methionine R-oxide; Pb; Glycine; L-alanylglycine; ala-L-Thr-L; ala-L-glu-L; Salicin; Cd2+; GLUM; D-Fructose; Glycerol-3-phosphate; H2O; Cu2+; D-Mannitol; Cys-Gly; GLCN; NH3; hexanesulfonate; Fe2+; Maltose; Glycerol; Gly-Met; Phosphate; L-Methionine; Choline sulfate; Zn2+; Choline; ala-L-asp-L; Sucrose; Melibiose; ethanesulfonate; Dulcose; Taurine; Gly-Phe; D-Serine; L-Serine; Xylose; D-Methionine; N-Acetyl-D-glucosamine; Butyro-betaine; Gly-Cys; Ursin; LACT; XAN; Gly-Gln; Riboflavin; Amylotriose; Sorbitol; D-Alanine; Mg; D-Mannose; Thyminose; Isethionate; butanesulfonate; L-Lysine; BET; Gly-Tyr; fe3; Na+; Mn2+; Co2+; ARSENOBETAINE; L-Methionine S-oxide; Hg2+; Ala-Leu; L-Cysteate; gly-asp-L; D-Glucose; MOPS; TRHL; D-Ribose; crotonobetaine; Sulfoacetate; gly-pro-L; Maltohexaose; Gly-Leu; O2; gly-glu-L; methanesulfonate; Ala-Gln; Uracil; L-Glutamine; met-L-ala-L; gly-asn-L; K+; Ala-His; Thiamin; CELB; L-Inositol; CO2; Folate; Cl-; L-Valine; L-Isoleucine; Ca2+; Sulfate; Menaquinone 7; PAN; Heme; Nicotinamide ribonucleotide; L-Tryptophan; ocdca; Spermidine; L-Arginine.

Boundary reactions, cytosol, both ways: Biomass.